One subsystem of Results_151012_glucose_0.25_iMM904_NADcorrected_1127_FTHFLm_g_m_n_c (tlawrence3/Tasmanian-Devil), a genome-scale metabolic model of Saccharomyces cerevisiae S288C: 5 reactions and 6 genes.
The model file names no subsystems; reactions are grouped by the subsystem or pathway that their identifiers have in BiGG, VMH, KEGG or MetaCyc, so a group may be only a fragment of its pathway.

1. Chitin synthase
   UDP N acetyl D galactosamine → Chitin monomer + UMP  (cytosol)
   Genes: CHS1 [YNL192W] or CHS2 [YBR038W] or CHS3 [YBR023C]

2. UDP N acetylglucosamine diphosphorylase, EC 2.7.7.23
   N Acetyl D glucosamine 1 phosphate + UMP ⇌ UDP N acetyl D galactosamine  (cytosol)
   Genes: QRI1 [YDL103C]

3. Glutamine synthetase, EC 6.3.1.2
   L_Glutamate → L_Glutamine  (cytosol)
   Genes: GLN1 [YPR035W]

4. Glutaminase, EC 1.4.1.13, 1.4.7.1, 3.5.1.2
   L_Glutamine → L_Glutamate  (cytosol)

5. Glutamate synthase  NADH2, EC 1.4.1.14
   2_Oxoglutarate + L_Glutamine → 2 L_Glutamate  (cytosol)
   Genes: GLT1 [YDL171C]

Subsystem: Glutamate metabolism